Starch and sucrose metabolism in Salmonella enterica subsp enterica serovar Newport str CVM 19567
Subsystem of AGORA2 Salmonella enterica subsp enterica serovar Newport str CVM 19567, a genome-scale metabolic model of Salmonella enterica subsp enterica serovar Newport str CVM 19567, version 2.01. It holds 24 reactions and 27 genes.

reaction | equation | compartment | EC | gene rule | PMID
AMALT1: Amylomaltase (maltotriose) | Maltose + maltotriose -> D-glucose + Maltotetraose | cytosol | 2.4.1.25 | SEEN567_RS37275 | -
MADGBG: beta-glucosidase (methyl-alpha-D-glucoside) | H2O + alpha-Methyl-D-glucoside <-> D-glucose + methanol | cytosol | 3.2.1.21 | WP_000871555.1 or SEEN567_RS42300 | -
MBDGBG: beta-glucosidase | H2O + beta-Methylglucoside <-> D-glucose + methanol | cytosol | 3.2.1.21 | SEEN567_RS42300 or WP_000871555.1 | -
S1FBFRCTSLT: Sucrose:sucrose 1F-beta-D-fructosyltransferase | 2 Sucrose <-> 1F-beta-D-Fructosylsucrose + D-glucose | cytosol | - | SEEN567_RS34335 or WP_000191406.1 | -
AMALT2: Amylomaltase (maltotetraose) | Maltose + Maltotetraose -> D-glucose + maltopentaose | cytosol | 2.4.1.25 | SEEN567_RS37275 | -
AMALT3: Amylomaltase (maltopentaose) | Maltose + maltopentaose -> D-glucose + Maltohexaose | cytosol | 2.4.1.25 | SEEN567_RS37275 | -
AMALT4: Amylomaltase (maltohexaose) | Maltose + Maltohexaose -> D-glucose + maltoheptaose | cytosol | 2.4.1.25 | SEEN567_RS37275 | -
MLTP3: Maltodextrin phosphorylase (maltoheptaose) | maltoheptaose + phosphate <-> D-Glucose 1-phosphate + Maltohexaose | cytosol | 2.4.1.1 | WP_000082250.1 or SEEN567_RS37270 | -
G16BPS: 3 phospho D glyceroyl phosphate alpha D glucose 1 phosphate 6 phosphotransferase | 3-Phospho-D-glyceroyl phosphate + D-Glucose 1-phosphate <-> 3-Phospho-D-glycerate + Alpha-D-Glucose 1,6-bisphosphate | cytosol | - | SEEN567_RS44135 | -
G1PCT: Glucose-1-phosphate cytidylyltransferase (EC 2.7.7.33) | CTP + D-Glucose 1-phosphate + H+ <-> CDPglucose + Diphosphate | cytosol | 2.7.7.33 | SEEN567_RS27295 or WP_000648783.1 | -
MLTP1: Maltodextrin phosphorylase (maltopentaose) | maltopentaose + phosphate <-> D-Glucose 1-phosphate + Maltotetraose | cytosol | 2.4.1.1 | WP_000082250.1 or SEEN567_RS37270 | -
MLTP2: Maltodextrin phosphorylase (maltohexaose) | Maltohexaose + phosphate <-> D-Glucose 1-phosphate + maltopentaose | cytosol | 2.4.1.1 | WP_000082250.1 or SEEN567_RS37270 | -
BGLA: 1,4-beta-D-Glucan glucohydrolase | cellobiose + H2O -> 2 D-glucose | cytosol | 3.2.1.21 | WP_000871555.1 or SEEN567_RS42300 | -
CELLBK: beta-glucoside kinase, cellobiose kinase | ATP + cellobiose -> 6-Phospho-beta-D-glucosyl-(1,4)-D-glucose + ADP + H+ | cytosol | - | WP_001257323.1 or SEEN567_RS35325 | -
GLCS1: glycogen synthase (ADPGlc) | ADP alpha-D-glucoside(2-) -> ADP + Glycogen + H+ | cytosol | 2.4.1.21 | SEEN567_RS37200 | -
GLCP: glycogen phosphorylase | Glycogen + phosphate -> D-Glucose 1-phosphate | cytosol | - | (SEEN567_RS37270 or WP_000082250.1) or (WP_000993424.1 or SEEN567_RS37205) | -
MALT: Alpha-Glucosidase | H2O + Maltose -> 2 D-glucose | cytosol | 3.2.1.20 | WP_000107279.1 or SEEN567_RS41185 | -
MALT6PH: maltose-6-phosphate hydrolase | H2O + Maltose 6-phosphate -> D-Glucose 6-phosphate + D-glucose | cytosol | 3.2.1.122 | - | -
TRE6PS: alpha,alpha-trehalose-phosphate synthase (UDP-forming) | D-Glucose 6-phosphate + UDPglucose -> H+ + alpha,alpha-Trehalose 6-phosphate + UDP | cytosol | 2.4.1.15 | SEEN567_RS28130 | -
TRE6PH: trehalose-6-phosphate hydrolase | H2O + alpha,alpha-Trehalose 6-phosphate -> D-Glucose 6-phosphate + D-glucose | cytosol | 3.2.1.93 | SEEN567_RS24925 | -
TRE6PP: trehalose-phosphatase | H2O + alpha,alpha-Trehalose 6-phosphate -> phosphate + Trehalose | cytosol | 3.1.3.12 | SEEN567_RS28125 | -
TREH: Alpha, Alpha-Trehalase | H2O + Trehalose -> 2 D-glucose | cytosol | 3.2.1.28 | (WP_000612815.1 or SEEN567_RS28775 or WP_000934257.1) or SEEN567_RS36870 | -
MALTATr: maltose O-acetyltransferase | Acetyl-CoA + Maltose <-> Acetyl-maltose + CoA | cytosol | 2.3.1.79 | WP_001278792.1 or SEEN567_RS40835 | -
UDPGP: UDPglucose Pyrophosphohydrolase | H2O + UDPglucose -> D-Glucose 1-phosphate + 2 H+ + UMP | cytosol | 3.6.1.45, 3.6.1.8, 3.6.1.9 | SEEN567_RS40725 | -